Pyruvate metabolism in Helicobacter pylori 2018
Subsystem of Path2Models BMID000000142264, a genome-scale metabolic model of Helicobacter pylori 2018. It holds 17 reactions and 22 genes.
The model assigns no subsystems; reactions are grouped by the KEGG pathway of their KEGG reaction, so a group may be only a fragment of its pathway. Arrows are two-way because the pipeline did not curate directions.

1. Acetyl-CoA:acetyl-CoA C-acetyltransferase (MNXR341_i), EC 2.3.1.16, 2.3.1.9
   CoA + acetoacetyl-CoA(4-) <=> 2 acetyl-CoA(4-)  (intracellular)
   Genes: hp2018_0685

2. pyruvate:ferredoxin 2-oxidoreductase (CoA-acetylating) (MNXR56605_i), EC 1.2.7.-, 1.2.7.1
   H(+) + CO(2) + reduced ferredoxin + acetyl-CoA(4-) <=> CoA + oxidized ferredoxin + pyruvate  (intracellular)
   Genes: hp2018_1064 or hp2018_1065 or hp2018_1066 or hp2018_1067

3. ATP:pyruvate,water phosphotransferase (MNXR4414_i), EC 2.7.9.2
   H2O + pyruvate + ATP <=> 2 H(+) + AMP + phosphoenolpyruvate + phosphate  (intracellular)
   Genes: hp2018_0129

4. ATP:pyruvate 2-O-phosphotransferase (MNXR4545_i), EC 2.7.1.40
   pyruvate + ATP <=> H(+) + ADP + phosphoenolpyruvate  (intracellular)
   Genes: hp2018_0205 or hp2018_0129

5. NTP:pyruvate O2-phosphotransferase (MNXR15015_i), EC 2.7.1.40
   pyruvate + ribonucleoside triphosphate <=> ribonucleoside diphosphate + phosphoenolpyruvate  (intracellular)
   Genes: hp2018_0129

6. Acetyl-CoA:formate C-acetyltransferase (MNXR4175_i), EC 1.97.1.4, 2.3.1.54
   CoA + pyruvate <=> acetyl-CoA(4-) + formate  (intracellular)
   Genes: hp2018_1064 or hp2018_1065 or hp2018_1066 or hp2018_1067

7. acetyl-CoA:phosphate acetyltransferase (MNXR4502_i), EC 2.3.1.8
   CoA + acetyl phosphate(2-) <=> acetyl-CoA(4-) + phosphate  (intracellular)
   Genes: hp2018_0889

8. Acetyl-CoA:carbon-dioxide ligase (ADP-forming) (MNXR358_i), EC 6.4.1.2
   H(+) + malonyl-CoA(5-) + ADP + phosphate <=> acetyl-CoA(4-) + ATP + bicarbonate  (intracellular)
   Genes: hp2018_0543 or hp2018_0936 or hp2018_1040 or hp2018_1041

9. acetyl-CoA:enzyme N6-(dihydrolipoyl)lysine S-acetyltransferase (MNXR15075_i), EC 2.3.1.12
   dihydrolipoylprotein + acetyl-CoA(4-) <=> CoA + [Dihydrolipoyllysine-residue acetyltransferase] S-acetyldihydrolipoyllysine  (intracellular)
   Genes: hp2018_1064 or hp2018_1065 or hp2018_1066 or hp2018_1067

10. R03270 (MNXR59470_i), EC 1.2.4.1
   H(+) + [Dihydrolipoyllysine-residue acetyltransferase] S-acetyldihydrolipoyllysine + Thiamine diphosphate <=> 2-Hydroxyethyl-ThPP + Enzyme N6-(lipoyl)lysine  (intracellular)
   Genes: hp2018_1064 or hp2018_1065 or hp2018_1066 or hp2018_1067

11. pyruvate:thiamin diphosphate acetaldehydetransferase (decarboxylating) (MNXR59103_i), EC 1.2.4.1, 2.2.1.6, 4.1.1.1
   H(+) + H(+) + pyruvate + Thiamine diphosphate <=> CO(2) + 2-Hydroxyethyl-ThPP  (intracellular)
   Genes: hp2018_1064 or hp2018_1065 or hp2018_1066 or hp2018_1067

12. enzyme N6-(dihydrolipoyl)lysine:NAD+ oxidoreductase (MNXR60456_i), EC 1.8.1.4
   H(+) + NADH(2-) + Enzyme N6-(lipoyl)lysine <=> dihydrolipoylprotein + NAD(+)  (intracellular)
   Genes: hp2018_0578 or hp2018_0579 or hp2018_0580 or hp2018_0581 or hp2018_1064 or hp2018_1065 or hp2018_1066 or hp2018_1067

13. ATP:acetate phosphotransferase (MNXR390_i), EC 2.7.2.1, 2.7.2.15
   acetyl phosphate(2-) + ADP <=> acetate + ATP  (intracellular)
   Genes: hp2018_0888

14. diphosphate:acetate phosphotransferase (MNXR8294_i), EC 2.7.2.12
   acetyl phosphate(2-) + phosphate <=> diphosphate(3-) + acetate  (intracellular)
   Genes: hp2018_0888

15. Succinate:ubiquinone oxidoreductase (MNXR35686_i), EC 1.3.5.1
   succinate(2-) + Ubiquinone <=> Ubiquinol + fumarate(2-)  (intracellular)
   Genes: hp2018_0198 or hp2018_0199 or hp2018_0200

16. (S)-malate hydro-lyase (fumarate-forming) (MNXR2338_i), EC 4.2.1.2
   H2O + fumarate(2-) <=> (S)-malate  (intracellular)
   Genes: hp2018_1289

17. (S)-Malate:(acceptor) oxidoreductase (MNXR59231_i), EC 1.1.5.4, 1.1.99.16
   H(+) + FAD + (S)-malate <=> H(+) + FADH2 + oxaloacetate  (intracellular)
   Genes: hp2018_0095